One subsystem of cmtKEGG (sysbiomics/Cordyceps_militaris-GEM), a genome-scale metabolic model of an organism or community that the file does not name: 18 reactions and 12 genes.

1. 10-Formyltetrahydrofolate amidohydrolase, EC 3.5.1.10
   H2O + 10-Formyltetrahydrofolate <-> Formate + Tetrahydrofolate  (system)
   Genes: CCM_09394
   Note: Included by getKEGGModelFromOrganism (without HMMs)

2. 5,6,7,8-tetrahydrofolate:NAD+ oxidoreductase, EC 1.5.1.3
   NAD+ + Tetrahydrofolate <-> NADH + H+ + Dihydrofolate  (system)
   Genes: CCM_01813
   Note: Included by getKEGGModelFromOrganism (without HMMs)

3. 5,6,7,8-tetrahydrofolate:NADP+ oxidoreductase, EC 1.5.1.3
   NADP+ + Tetrahydrofolate <-> NADPH + H+ + Dihydrofolate  (system)
   Genes: CCM_01813
   Note: Included by getKEGGModelFromOrganism (without HMMs)

4. 5,10-Methylenetetrahydrofolate:dUMP C-methyltransferase, EC 2.1.1.45
   5,10-Methylenetetrahydrofolate + dUMP <-> dTMP + Dihydrofolate  (system)
   Genes: CCM_02881
   Note: Included by getKEGGModelFromOrganism (without HMMs)

5. dihydrofolate:NAD+ oxidoreductase, EC 1.5.1.3
   NAD+ + Dihydrofolate <-> NADH + H+ + Folate  (system)
   Genes: CCM_01813
   Note: Included by getKEGGModelFromOrganism (without HMMs)

6. 5,6,7,8-tetrahydrofolate:NAD+ oxidoreductase, EC 1.5.1.3
   2 NAD+ + Tetrahydrofolate <-> 2 NADH + 2 H+ + Folate  (system)
   Genes: CCM_01813
   Note: Included by getKEGGModelFromOrganism (without HMMs)

7. 5,6,7,8-tetrahydrofolate:NADP+ oxidoreductase, EC 1.5.1.3
   2 NADP+ + Tetrahydrofolate <-> 2 NADPH + 2 H+ + Folate  (system)
   Genes: CCM_01813
   Note: Included by getKEGGModelFromOrganism (without HMMs)

8. dihydrofolate:NADP+ oxidoreductase, EC 1.5.1.3
   NADP+ + Dihydrofolate <-> NADPH + H+ + Folate  (system)
   Genes: CCM_01813
   Note: Included by getKEGGModelFromOrganism (without HMMs)

9. 5,10-Methylenetetrahydrofolate:glycine hydroxymethyltransferase, EC 2.1.2.1
   H2O + Glycine + 5,10-Methylenetetrahydrofolate <-> L-Serine + Tetrahydrofolate  (system)
   Genes: CCM_00764 or CCM_01317
   Note: Included by getKEGGModelFromOrganism (without HMMs)

10. S-aminomethyldihydrolipoylprotein:(6S)-tetrahydrofolate aminomethyltransferase (ammonia-forming), EC 2.1.2.10
   Tetrahydrofolate + S-Aminomethyldihydrolipoylprotein <-> Ammonia + 5,10-Methylenetetrahydrofolate + Dihydrolipoylprotein  (system)
   Genes: CCM_06828
   Note: Included by getKEGGModelFromOrganism (without HMMs)

11. 5,10-methylenetetrahydrofolate:NAD+ oxidoreductase, EC 1.5.1.15
   NAD+ + 5,10-Methylenetetrahydrofolate <-> NADH + 5,10-Methenyltetrahydrofolate  (system)
   Genes: CCM_02303
   Note: Included by getKEGGModelFromOrganism (without HMMs)

12. S-Aminomethyldihydrolipoylprotein:(6S)-tetrahydrofolate aminomethyltransferase (ammonia-forming), EC 2.1.2.10
   H2O + 5,10-Methenyltetrahydrofolate -> Folinic acid  (system)
   Genes: CCM_06828
   Note: Included by getKEGGModelFromOrganism (without HMMs)

13. 5-Formyltetrahydrofolate cyclo-ligase (ADP-forming), EC 6.3.3.2
   ATP + H+ + Folinic acid <-> ADP + Orthophosphate + 5,10-Methenyltetrahydrofolate  (system)
   Genes: CCM_06760
   Note: Included by getKEGGModelFromOrganism (without HMMs)

14. rxn03005, EC 2.1.2.2
   H2O + 5,10-Methenyltetrahydrofolate + 5'-Phosphoribosylglycinamide <-> Tetrahydrofolate + 5'-Phosphoribosyl-N-formylglycinamide  (system)
   Genes: CCM_09067
   Note: Included by getKEGGModelFromOrganism (without HMMs)

15. 10-formyltetrahydrofolate:5'-phosphoribosylglycinamide formyltransferase, EC 2.1.2.2
   10-Formyltetrahydrofolate + 5'-Phosphoribosylglycinamide <-> Tetrahydrofolate + 5'-Phosphoribosyl-N-formylglycinamide  (system)
   Genes: CCM_09067
   Note: Included by getKEGGModelFromOrganism (without HMMs)

16. 10-Formyltetrahydrofolate:5'-phosphoribosyl-5-amino-4-imidazolecarboxamide formyltransferase, EC 2.1.2.3
   10-Formyltetrahydrofolate + 1-(5'-Phosphoribosyl)-5-amino-4-imidazolecarboxamide <-> Tetrahydrofolate + 1-(5'-Phosphoribosyl)-5-formamido-4-imidazolecarboxamide  (system)
   Genes: CCM_05543
   Note: Included by getKEGGModelFromOrganism (without HMMs)

17. 5-methyltetrahydrofolate:NADP+ oxidoreductase, EC 1.5.1.20
   NADP+ + 5-Methyltetrahydrofolate <-> NADPH + H+ + 5,10-Methylenetetrahydrofolate  (system)
   Genes: CCM_04157 or CCM_05621
   Note: Included by getKEGGModelFromOrganism (without HMMs)

18. 5-methyltetrahydrofolate:NAD+ oxidoreductase, EC 1.5.1.20
   NAD+ + 5-Methyltetrahydrofolate <-> NADH + H+ + 5,10-Methylenetetrahydrofolate  (system)
   Genes: CCM_04157 or CCM_05621
   Note: Included by getKEGGModelFromOrganism (without HMMs)

Genes: CCM_01813, CCM_09394, CCM_00764, CCM_01317, CCM_02303, CCM_04157, CCM_05621, CCM_02881, CCM_06828, CCM_06760, CCM_09067, CCM_05543

Subsystem: One carbon pool by folate